Folate biosynthesis in Helicobacter pylori 26695
Subsystem of iIT341_20260219_9430 (ranaabarghout/kinGEMs), a genome-scale metabolic model of Helicobacter pylori 26695. It holds 3 reactions and 3 genes.
The model file names no subsystems; reactions are grouped by the subsystem or pathway that their identifiers have in BiGG, VMH, KEGG or MetaCyc, so a group may be only a fragment of its pathway.

reaction | equation | compartment | EC | gene rule | PMID
Dihydroneopterin aldolase | Dihydroneopterin → 2 Amino 4 hydroxy 6 hydroxymethyl 7 8 dihydropteridine + Glycolaldehyde + H+ | cytosol | - | HP1510 | -
Dihydropteroate synthase | 2 Amino 4 hydroxy 6 hydroxymethyl 7 8 dihydropteridine + 4-Aminobenzoate → Dihydropteroate + H2O | cytosol | - | HP1232 | -
PABB | Chorismate + Ammonium → 4-amino-4-deoxychorismate + H2O | cytosol | 2.6.1.85 | HP0293 | -